Chondroitin / heparan sulfate biosynthesis in Mus musculus
Subsystem of Published model iMM1415, a genome-scale metabolic model of Mus musculus. It holds 45 reactions and 43 genes.
The model file names no subsystems; reactions are grouped by the subsystem or pathway that their identifiers have in BiGG, VMH, KEGG or MetaCyc, so a group may be only a fragment of its pathway.

1. UDP-D-galactose:D-xylose galactosyltransferase, Golgi apparatus (GALTg)
   UDPgalactose + Xyl-L-Ser (protein) -> H+ + Gal-Xyl-L-Ser (protein) + UDP C9H11N2O12P2  (Golgi)
   Genes: B4galt7

2. UDP-D-galactose:galactosylxylose galactosyltransferase, Golgi apparatus (GALT2g), EC 2.4.1.134
   Gal-Xyl-L-Ser (protein) + UDPgalactose -> H+ + (Gal)2-Xyl-L-Ser (protein) + UDP C9H11N2O12P2  (Golgi)
   Genes: B3galt6

3. UDP-D-glucuronate:galactosylgalactosylxylose glucuronosyltransferase, Golgi apparatus (GLCATg)
   (Gal)2-Xyl-L-Ser (protein) + UDP-D-glucuronate -> cs,hs_linkage + H+ + UDP C9H11N2O12P2  (Golgi)
   Genes: B3gat1 or B3gat2 or B3gat1 or B3gat3

4. UDPGal-chondroitin acetylgalactosaminyltransferase I, Golgi (GALNACT1g)
   cs,hs_linkage + UDP-N-acetyl-D-galactosamine -> Chondroitin sulfate precursor (GalNAc-GlcA-(Gal)2-Xyl-L-Ser (protein)) + H+ + UDP C9H11N2O12P2  (Golgi)
   Genes: Csgalnact1 or Csgalnact2

5. Chondroitin 4-sulfotransferase, Golgi apparatus (S4T1g)
   Chondroitin sulfate precursor (GalNAc-GlcA-(Gal)2-Xyl-L-Ser (protein)) + 2 3'-Phosphoadenylyl sulfate -> cs_a,b,e_pre1 + 2 H+ + 2 Adenosine 3',5'-bisphosphate  (Golgi)
   Genes: Chst14 or Chst11 or Chst13 or Chst12

6. Chondroitin glucuronyltransferase II, Golgi apparatus (GLCAT2g)
   cs_a,b,e_pre1 + UDP-D-glucuronate -> cs_a,b_pre2 + H+ + UDP C9H11N2O12P2  (Golgi)
   Genes: 54480 or Chsy3 or (Chpf and Chsy1)

7. Uridine diphosphoacetylgalactosamine-chondroitin acetylgalactosaminyltransferase II, Golgi (GALNACT2g)
   cs_a,b_pre2 + UDP-N-acetyl-D-glucosamine -> cs_a,b_pre3 + H+ + UDP C9H11N2O12P2  (Golgi)
   Genes: Csgalnact1 or (Chpf and Chsy1) or Csgalnact2 or Chsy3

8. Chondroitin-glucuronate 5-epimerase (GLCAE1g)
   cs_a,b_pre3 -> Chondroitin sulfate B (IdoA2S-GalNAc4S), precursor 4  (Golgi)

9. Chondroitin 4-sulfotransferase, Golgi apparatus (S4T6g)
   Chondroitin sulfate B (IdoA2S-GalNAc4S), precursor 4 + 3'-Phosphoadenylyl sulfate -> Chondroitin sulfate B (IdoA2S-GalNAc4s), precursor 5 + H+ + Adenosine 3',5'-bisphosphate  (Golgi)
   Genes: Chst13 or Chst14 or Chst11 or Chst12

10. Uronyl 2-sulfotransferase, Golgi (S2T3g)
   Chondroitin sulfate B (IdoA2S-GalNAc4s), precursor 5 + 3'-Phosphoadenylyl sulfate -> Chondroitin sulfate B / dermatan sulfate (IdoA2S-GalNAc4S) proteoglycan + H+ + Adenosine 3',5'-bisphosphate  (Golgi)
   Genes: Ust

11. Chondroitin 4-sulfotransferase, Golgi apparatus (S4T2g)
   cs_a,b_pre3 + 3'-Phosphoadenylyl sulfate -> Chondroitin sulfate A (GalNAc4S-GlcA) proteoglycan + H+ + Adenosine 3',5'-bisphosphate  (Golgi)
   Genes: Chst14 or Chst11 or Chst13 or Chst12

12. Chondroitin 6-sulfotransferase, Golgi apparatus (S6T22g)
   cs_a,b,e_pre1 + 2 3'-Phosphoadenylyl sulfate -> Chondroitin sulfate E (GalNAc4,6diS-GlcA), precursor 2 + 2 H+ + 2 Adenosine 3',5'-bisphosphate  (Golgi)
   Genes: Chst7

13. Chondroitin glucuronyltransferase II, Golgi apparatus (GLCAT5g)
   Chondroitin sulfate E (GalNAc4,6diS-GlcA), precursor 2 + UDP-D-glucuronate -> Chondroitin sulfate E (GalNAc4,6diS-GlcA), precursor 3 + H+ + UDP C9H11N2O12P2  (Golgi)
   Genes: 54480 or Chsy3 or (Chpf and Chsy1)

14. Uridine diphosphoacetylgalactosamine-chondroitin acetylgalactosaminyltransferase II, Golgi (GALNACT5g)
   Chondroitin sulfate E (GalNAc4,6diS-GlcA), precursor 3 + UDP-N-acetyl-D-glucosamine -> Chondroitin sulfate E (GalNAc4,6diS-GlcA), precursor 4 + H+ + UDP C9H11N2O12P2  (Golgi)
   Genes: Csgalnact2 or Csgalnact1 or Chsy3 or (Chpf and Chsy1)

15. Chondroitin 4-sulfotransferase, Golgi apparatus (S4T3g)
   Chondroitin sulfate E (GalNAc4,6diS-GlcA), precursor 4 + 3'-Phosphoadenylyl sulfate -> Chondroitin sulfate E (GalNAc4,6diS-GlcA), precursor 5a + H+ + Adenosine 3',5'-bisphosphate  (Golgi)
   Genes: Chst14 or Chst11 or Chst13 or Chst12

16. Chondroitin 6-sulfotransferase, Golgi apparatus (S6T23g)
   Chondroitin sulfate E (GalNAc4,6diS-GlcA), precursor 5a + 3'-Phosphoadenylyl sulfate -> Chondroitin sulfate E (GalNAc4,6diS-GlcA) proteoglycan + H+ + Adenosine 3',5'-bisphosphate  (Golgi)
   Genes: Chst7

17. Chondroitin 6-sulfotransferase, Golgi apparatus (S6T24g)
   Chondroitin sulfate E (GalNAc4,6diS-GlcA), precursor 4 + 3'-Phosphoadenylyl sulfate -> Chondroitin sulfate E (GalNAc4,6diS-GlcA), precursor 5b + H+ + Adenosine 3',5'-bisphosphate  (Golgi)
   Genes: Chst3 or Chst7

18. Chondroitin 4-sulfotransferase, Golgi apparatus (S4T5g)
   Chondroitin sulfate E (GalNAc4,6diS-GlcA), precursor 5b + 3'-Phosphoadenylyl sulfate -> Chondroitin sulfate E (GalNAc4,6diS-GlcA) proteoglycan + H+ + Adenosine 3',5'-bisphosphate  (Golgi)

19. Chondroitin 6-sulfotransferase, Golgi apparatus (S6T19g)
   Chondroitin sulfate precursor (GalNAc-GlcA-(Gal)2-Xyl-L-Ser (protein)) + 2 3'-Phosphoadenylyl sulfate -> cs_c,d,e_pre1 + 2 H+ + 2 Adenosine 3',5'-bisphosphate  (Golgi)
   Genes: Chst3 or Chst7

20. Chondroitin glucuronyltransferase II, Golgi apparatus (GLCAT3g)
   cs_c,d,e_pre1 + UDP-D-glucuronate -> Chondroitin sulfate C (GalNAc6S-GlcA), precursor 2 + H+ + UDP C9H11N2O12P2  (Golgi)
   Genes: 54480 or Chsy3 or (Chpf and Chsy1)

21. Uridine diphosphoacetylgalactosamine-chondroitin acetylgalactosaminyltransferase II, Golgi (GALNACT3g)
   Chondroitin sulfate C (GalNAc6S-GlcA), precursor 2 + UDP-N-acetyl-D-glucosamine -> Chondroitin sulfate C (GalNAc6S-GlcA), precursor 3 + H+ + UDP C9H11N2O12P2  (Golgi)
   Genes: Csgalnact1 or (Chpf and Chsy1) or Csgalnact2 or Chsy3

22. Chondroitin 6-sulfotransferase, Golgi apparatus (S6T20g)
   Chondroitin sulfate C (GalNAc6S-GlcA), precursor 3 + 3'-Phosphoadenylyl sulfate -> Chondroitin sulfate C (GalNAc6S-GlcA) proteoglycan + H+ + Adenosine 3',5'-bisphosphate  (Golgi)
   Genes: Chst3 or Chst7

23. Chondroitin 2-sulfotransferase, Golgi (S2T1g)
   cs_c,d,e_pre1 + 3'-Phosphoadenylyl sulfate -> Chondroitin sulfate D (GlcNAc6S-GlcA2S) precursor 2 + H+ + Adenosine 3',5'-bisphosphate  (Golgi)
   Genes: Ust

24. Chondroitin glucuronyltransferase II, Golgi apparatus (GLCAT4g)
   Chondroitin sulfate D (GlcNAc6S-GlcA2S) precursor 2 + UDP-D-glucuronate -> Chondroitin sulfate D (GlcNAc6S-GlcA2S), precursor 3 + H+ + UDP C9H11N2O12P2  (Golgi)
   Genes: 54480 or Chsy3 or (Chpf and Chsy1)

25. Uridine diphosphoacetylgalactosamine-chondroitin acetylgalactosaminyltransferase II, Golgi (GALNACT4g)
   Chondroitin sulfate D (GlcNAc6S-GlcA2S), precursor 3 + UDP-N-acetyl-D-glucosamine -> Chondroitin sulfate D (GlcNAc6S-GlcA2S), precursor 4 + H+ + UDP C9H11N2O12P2  (Golgi)
   Genes: Csgalnact1 or (Chpf and Chsy1) or Csgalnact2 or Chsy3

26. Chondroitin 6-sulfotransferase, Golgi apparatus (S6T21g)
   Chondroitin sulfate D (GlcNAc6S-GlcA2S), precursor 4 + 3'-Phosphoadenylyl sulfate -> Chondroitin sulfate D (GlcNAc6S-GlcA2S), precursor 5 + H+ + Adenosine 3',5'-bisphosphate  (Golgi)
   Genes: Chst3 or Chst7

27. Chondroitin 2-sulfotransferase, Golgi (S2T2g)
   Chondroitin sulfate D (GlcNAc6S-GlcA2S), precursor 5 + 3'-Phosphoadenylyl sulfate -> Chondroitin sulfate D (GlcNAc6S-GlcA2S) proteoglycan + H+ + Adenosine 3',5'-bisphosphate  (Golgi)
   Genes: Ust

28. Chondroitin 4-sulfotransferase, Golgi apparatus (S4T4g)
   cs_c,d,e_pre1 + 2 3'-Phosphoadenylyl sulfate -> Chondroitin sulfate E (GalNAc4,6diS-GlcA), precursor 2 + 2 H+ + 2 Adenosine 3',5'-bisphosphate  (Golgi)

29. Alpha-N-acetylglucosaminyltransferase I, Golgi apparatus (GLCNACT1g)
   cs,hs_linkage + UDP-N-acetyl-D-glucosamine -> H+ + Heparan sulfate, precursor 1 + UDP C9H11N2O12P2  (Golgi)
   Genes: Extl3 or Extl2

30. Heparan glucuronyltransferase II (GLCAT6g)
   Heparan sulfate, precursor 1 + UDP-D-glucuronate -> H+ + Heparan sulfate, precursor 2 + UDP C9H11N2O12P2  (Golgi)
   Genes: (Ext1 and Ext2) or (Ext1 and Ext2)

31. Alpha-N-acetylglucosaminyltransferase II (GLCNACT2g)
   Heparan sulfate, precursor 2 + UDP-N-acetyl-D-glucosamine -> H+ + Heparan sulfate, precursor 3 + UDP C9H11N2O12P2  (Golgi)
   Genes: (Ext1 and Ext2) or Extl3 or (Ext1 and Ext2) or Extl1

32. Heparan glucuronyltransferase II (GLCAT7g)
   Heparan sulfate, precursor 3 + UDP-D-glucuronate -> H+ + Heparan sulfate, precursor 4 + UDP C9H11N2O12P2  (Golgi)
   Genes: (Ext1 and Ext2) or (Ext1 and Ext2)

33. Alpha-N-acetylglucosaminyltransferase II (GLCNACT3g)
   Heparan sulfate, precursor 4 + UDP-N-acetyl-D-glucosamine -> H+ + Heparan sulfate, precursor 5 + UDP C9H11N2O12P2  (Golgi)
   Genes: (Ext1 and Ext2) or Extl3 or (Ext1 and Ext2) or Extl1

34. Heparan glucuronyltransferase II (GLCAT8g)
   Heparan sulfate, precursor 5 + UDP-D-glucuronate -> H+ + Heparan sulfate, precursor 6 + UDP C9H11N2O12P2  (Golgi)
   Genes: (Ext1 and Ext2) or (Ext1 and Ext2)

35. Alpha-N-acetylglucosaminyltransferase II (GLCNACT4g)
   Heparan sulfate, precursor 6 + UDP-N-acetyl-D-glucosamine -> H+ + Heparan sulfate, precursor 7 + UDP C9H11N2O12P2  (Golgi)
   Genes: (Ext1 and Ext2) or Extl3 or (Ext1 and Ext2) or Extl1

36. Heparan glucuronyltransferase II (GLCAT9g)
   Heparan sulfate, precursor 7 + UDP-D-glucuronate -> H+ + Heparan sulfate, precursor 8 + UDP C9H11N2O12P2  (Golgi)
   Genes: (Ext1 and Ext2) or (Ext1 and Ext2)

37. Alpha-N-acetylglucosaminyltransferase II (GLCNACT5g)
   Heparan sulfate, precursor 8 + UDP-N-acetyl-D-glucosamine -> H+ + Heparan sulfate, precursor 9 + UDP C9H11N2O12P2  (Golgi)
   Genes: (Ext1 and Ext2) or Extl3 or (Ext1 and Ext2) or Extl1

38. GlcNAc N-deacetylase / N-sulfotransferase (GLCNACDASg)
   4 H2O + Heparan sulfate, precursor 9 + 4 3'-Phosphoadenylyl sulfate -> 4 Acetate + 4 H+ + Heparan sulfate, precursor 10 + 4 Adenosine 3',5'-bisphosphate  (Golgi)
   Genes: Ndst4 or Ndst1 or Ndst3 or Ndst2

39. Heparosan-N-sulfate-glucuronate 5-epimerase (GLCAE2g)
   Heparan sulfate, precursor 10 -> Heparan sulfate, precursor 11  (Golgi)
   Genes: Glce

40. Uronyl 2-sulfotransferase, Golgi (S2T4g)
   Heparan sulfate, precursor 11 + 2 3'-Phosphoadenylyl sulfate -> 2 H+ + Heparan sulfate, precursor 12 + 2 Adenosine 3',5'-bisphosphate  (Golgi)
   Genes: Hs2st1

41. Heparan sulfate 6-sulfotransferase, Golgi apparatus (S6T25g)
   Heparan sulfate, precursor 12 + 3 3'-Phosphoadenylyl sulfate -> 3 H+ + Heparan sulfate, precursor 13 + 3 Adenosine 3',5'-bisphosphate  (Golgi)
   Genes: Hs6st3 or Hs6st1 or Hs6st2 or Hs6st2

42. Heparin-glucosamine 3-O-sulfotransferase (S3T1g)
   Heparan sulfate, precursor 13 + 3'-Phosphoadenylyl sulfate -> H+ + Heparan sulfate, precursor 14 + Adenosine 3',5'-bisphosphate  (Golgi)
   Genes: Hs3st1 or Hs3st4 or Hs3st5

43. Heparin-glucosamine 3-O-sulfotransferase (S3T2g)
   Heparan sulfate, precursor 14 + 3'-Phosphoadenylyl sulfate -> H+ + Heparan sulfate, precursor 15 + Adenosine 3',5'-bisphosphate  (Golgi)
   Genes: Hs3st2 or Hs3st4 or Hs3st5

44. Heparin-glucosamine 3-O-sulfotransferase (S3T3g)
   Heparan sulfate, precursor 15 + 3'-Phosphoadenylyl sulfate -> H+ + Heparan sulfate proteoglycan + Adenosine 3',5'-bisphosphate  (Golgi)
   Genes: Hs3st4 or 9952 or Hs3st3a1 or Hs3st3b1 or 9954 or Hs3st6

45. UDP-xylose:protein xylosyltransferase, endoplasmic reticulum (XYLTer)
   Ser__Gly/Ala__X__Gly + UDP-D-xylose -> H+ + UDP C9H11N2O12P2 + Xyl-L-Ser (protein)  (endoplasmic reticulum)
   Genes: Xylt1 or Xylt2